Vitamin B12 metabolism in Escherichia coli 99 1805
Subsystem of AGORA2 Escherichia coli 99 1805, a genome-scale metabolic model of Escherichia coli 99 1805, version 2.01. It holds 21 reactions and 16 genes.

1. adenosylcobinamide amidohydrolase, EC 3.5.1.90
   adenosyl-cobyric acid + 1-Aminopropan-2-ol <=> Adenosyl cobinamide + H2O  (cytosol)
   Genes: WP_001322278.1

2. Adenosyl cobinamide kinase, EC 2.7.1.156
   Adenosyl cobinamide + ATP => Adenosyl cobinamide phosphate + ADP + H+  (cytosol)
   Genes: BC69_RS12250 or (BC69_RS00775 or WP_000951872.1)

3. Adenosyl cobinamide phosphate guanyltransferase, EC 2.7.1.156
   Adenosyl cobinamide phosphate + GTP + H+ => Adenosine-GDP-cobinamide + Diphosphate  (cytosol)
   Genes: 1005436.3.2376_35.peg

4. Adenosylcobalamin 5-phosphate synthase, EC 3.1.3.73
   Adenosine-GDP-cobinamide + N1-(alpha-D-ribosyl)-5,6-dimethylbenzimidazole => Adenosylcobalamin + GMP + H+  (cytosol)
   Genes: 1005436.3.2375_37.peg

5. cob(I)alamin adenosyltransferase, EC 2.5.1.17
   ATP + Cob(I)alamin + H+ <=> Adenosylcobalamin + triphosphate(5-)  (cytosol)

6. Cobinamide adenyltransferase, EC 2.5.1.17
   ATP + Cobinamide + H+ <=> Adenosyl cobinamide + triphosphate(5-)  (cytosol)
   Genes: BC69_RS04190 or BC69_RS08460

7. Adenosyl cobinamide kinase (GTP), EC 2.7.1.156
   Adenosyl cobinamide + GTP => Adenosyl cobinamide phosphate + GDP + H+  (cytosol)
   Genes: BC69_RS12250 or (WP_000951872.1 or BC69_RS00775)

8. adenosylcobinamide-phosphate synthase, EC 6.3.1.10
   adenosyl-cobyric acid + 1-Aminopropan-2-ol + ATP => Adenosyl cobinamide + ADP + H+ + phosphate  (cytosol)
   Genes: 1005436.3.1386.peg

9. adenosylcobinamide-phosphate synthase, EC 6.3.1.10
   adenosyl-cobyric acid + D-1-Aminopropan-2-ol O-phosphate + ATP => Adenosyl cobinamide phosphate + ADP + H+ + phosphate  (cytosol)
   Genes: 1005436.3.1386.peg

10. precorrin-4 C11-methyltransferase, EC 2.1.1.133
   S-Adenosyl-L-methionine + cobalt-precorrin 4 => S-Adenosyl-L-homocysteine + cobalt-precorrin 5 + H+  (cytosol)

11. S adenosyl L methionine precorrin 1 C methyltransferase
   S-Adenosyl-L-methionine + Precorrin 1 <=> S-Adenosyl-L-homocysteine + dihydrosirohydrochlorin  (cytosol)
   Genes: BC69_RS19810

12. S adenosyl L methionine uroporphyrinogen III C methyltransferase
   S-Adenosyl-L-methionine + Uroporphyrinogen III <=> S-Adenosyl-L-homocysteine + H+ + Precorrin 1  (cytosol)
   Genes: BC69_RS19810

13. sirohydrochlorin dehydrogenase (NAD), EC 1.3.1.76, 2.1.1.107
   dihydrosirohydrochlorin + NAD+ => H+ + NADH + sirohydrochlorin  (cytosol)
   Genes: 1005436.3.3864_1.peg or 1005436.3.3864_1.peg

14. sirohydrochlorin ferrochelatase, EC 2.1.1.107, 1.3.1.76, 4.99.1.4
   Fe2+ + sirohydrochlorin => 3 H+ + Siroheme  (cytosol)
   Genes: BC69_RS19810

15. precorrin-5 C1-methyltransferase, EC 2.1.1.-
   S-Adenosyl-L-methionine + cobalt-precorrin 5 + H2O => Acetaldehyde + S-Adenosyl-L-homocysteine + cobalt-precorrin 6 + H+  (cytosol)

16. Oxygen Independent coproporphyrinogen-III oxidase, EC 1.3.99.22
   2 S-Adenosyl-L-methionine + Coproporphyrinogen III => 2 CO2 + 2 5-Deoxyadenosine + 2 L-methionine + Protoporphyrinogen IX  (cytosol)
   Genes: BC69_RS22860

17. protoporphyrinogen oxidase (anaerobic), EC 1.3.3.4
   3 Fumarate + Protoporphyrinogen IX => Protoporphyrin + 3 Succinate  (cytosol)
   Genes: BC69_RS22785

18. cob(II)yrinic acid a,c-diamide reductase, EC 1.16.8.1
   2 Cob(II)yrinate a,c diamide + NADH => 2 Cob(I)yrinate a,c diamide + H+ + NAD+  (cytosol)

19. cob(I)yrinic acid a,c-diamide adenosyltransferase, EC 2.5.1.17
   ATP + Cob(I)yrinate a,c diamide + H+ => Adenosyl cobyrinate diamide + triphosphate(5-)  (cytosol)
   Genes: 1005436.3.1650_29.peg or 1005436.3.828_31.peg

20. L threonine kinase, EC 2.7.1.177
   ATP + L-threonine => ADP + H+ + L-Threonine O-3-phosphate  (cytosol)

21. alpha-ribazole 5-phosphate phosphatase, EC 3.1.3.-
   N1-(5-Phospho-alpha-D-ribosyl)-5,6-dimethylbenzimidazole + H2O => phosphate + N1-(alpha-D-ribosyl)-5,6-dimethylbenzimidazole  (cytosol)
   Genes: BC69_RS03765